A KEGG organism pathway
Organism: Porphyrobacter sp. ULC335 (Prokaryotes > Bacteria > Alphaproteobacteria > Porphyrobacter)
Genes are placed on KEGG's reference pathway by orthology. The organism may not use every step.
Only part of this genome's gene assignments is listed here.

## Reactions
- 2-Oxoadipate => Glutaryl-CoA. 2-Oxoadipate + CoA + NAD+ <=> Glutaryl-CoA + CO2 + NADH + H+ (R01933, EC 1.2.1.-). Catalysed by dihydrolipoyl dehydrogenase: lpdA (KVF90_11760), lpdA (KVF90_13420).

The pathway described above: Tryptophan metabolism - Porphyrobacter sp. ULC335
KEGG pathway poru00380
Class: Metabolism > Amino acid metabolism
